Pathway: Metabolic pathways - Polaromonas naphthalenivorans (part 9 of 9)
KEGG pathway pna01100
Organism: Polaromonas naphthalenivorans (Prokaryotes > Bacteria > Betaproteobacteria > Polaromonas)
The steps and any description are KEGG's general ones. This genome's genes are matched to them by orthology.

Further reactions
* Pyridoxal <=> Pyridoxamine. Pyridoxamine + H2O + Oxygen <=> Pyridoxal + Ammonia + Hydrogen peroxide (R01710, EC 1.4.3.5). Catalysed by pyridoxamine 5'-phosphate oxidase: Pnap_2989.
* Pyridoxal <=> Pyridoxine. Pyridoxine + Oxygen <=> Pyridoxal + Hydrogen peroxide (R01711, EC 1.4.3.5). Catalysed by pyridoxamine 5'-phosphate oxidase: Pnap_2989.
* (R)-S-Lactoylglutathione <=> (R)-Lactate. (R)-S-Lactoylglutathione + H2O <=> Glutathione + (R)-Lactate (R01736, EC 3.1.2.6). Catalysed by hydroxyacylglutathione hydrolase: Pnap_1678.
* 2-Keto-D-gluconic acid <=> D-Gluconic acid. D-Gluconic acid + NADP+ <=> 2-Keto-D-gluconic acid + NADPH + H+ (R01739, EC 1.1.1.215). Catalysed by glyoxylate/hydroxypyruvate/2-ketogluconate reductase: Pnap_1622.
* O-Acetyl-L-homoserine <=> L-Homoserine. Acetyl-CoA + L-Homoserine <=> CoA + O-Acetyl-L-homoserine (R01776, EC 2.3.1.31). Catalysed by homoserine O-acetyltransferase/O-succinyltransferase: Pnap_4102.
* O-Acetyl-L-homoserine <=> L-Homocysteine. O-Acetyl-L-homoserine + Thiosulfate + Thioredoxin + H+ <=> L-Homocysteine + Sulfite + Thioredoxin disulfide + Acetate (R02026). Catalysed by O-acetylhomoserine (thiol)-lyase: Pnap_0219, Pnap_2758.
* Imidazole-4-acetaldehyde <=> Imidazole-4-acetate. Imidazole-4-acetaldehyde + NAD+ + H2O <=> Imidazole-4-acetate + NADH + H+ (R04065, EC 1.2.1.3). Catalysed by aldehyde dehydrogenase (NAD+): Pnap_1691.
* Arachidonate <=> Phosphatidylcholine. Phosphatidylcholine + H2O <=> 1-Acyl-sn-glycero-3-phosphocholine + Arachidonate (R01317, EC 3.1.1.4). Catalysed by phospholipase A1/A2: Pnap_0350.
* Nicotinamide-beta-riboside <=> Nicotinamide D-ribonucleotide. Nicotinamide D-ribonucleotide + H2O <=> Nicotinamide-beta-riboside + Orthophosphate (R02323, EC 3.1.3.5). Catalysed by 5'-nucleotidase: Pnap_0639; 5'/3'-nucleotidase: Pnap_2579.
* Nicotinamide D-ribonucleotide <=> NAD+. ATP + Nicotinamide D-ribonucleotide <=> Diphosphate + NAD+ (R00137, EC 2.7.7.1). Catalysed by bifunctional NMN adenylyltransferase/nudix hydrolase: Pnap_3717.
* Nicotinamide D-ribonucleotide <=> Nicotinate D-ribonucleotide. Nicotinamide D-ribonucleotide + H2O <=> Nicotinate D-ribonucleotide + Ammonia (R02322, EC 3.5.1.42). Catalysed by nicotinamide-nucleotide amidase: Pnap_3667.
* Deoxyuridine <=> dUMP. dUMP + H2O <=> Deoxyuridine + Orthophosphate (R02102, EC 3.1.3.5). Catalysed by 5'-nucleotidase: Pnap_0639; 5'/3'-nucleotidase: Pnap_2579.
* (R)-Lactaldehyde <=> Methylglyoxal. (R)-Lactaldehyde + NAD+ <=> Methylglyoxal + NADH + H+ (R02527, EC 1.1.1.79). Catalysed by glyoxylate/hydroxypyruvate reductase: Pnap_0476.
* (R)-S-Lactoylglutathione <=> Methylglyoxal. (R)-S-Lactoylglutathione <=> Glutathione + Methylglyoxal (R02530, EC 4.4.1.5). Catalysed by lactoylglutathione lyase: Pnap_2378, Pnap_2984.
* 6-Phospho-2-dehydro-D-gluconate <=> 6-Phospho-D-gluconate. 6-Phospho-D-gluconate + NAD+ <=> 6-Phospho-2-dehydro-D-gluconate + NADH + H+ (R02032, EC 1.1.1.43). Catalysed by phosphogluconate 2-dehydrogenase: Pnap_1485.
* 6-Phospho-2-dehydro-D-gluconate <=> 6-Phospho-D-gluconate. 6-Phospho-D-gluconate + NADP+ <=> 6-Phospho-2-dehydro-D-gluconate + NADPH + H+ (R02034, EC 1.1.1.43). Catalysed by phosphogluconate 2-dehydrogenase: Pnap_1485.
* beta-D-Fructose 6-phosphate <=> alpha-D-Glucose 6-phosphate. alpha-D-Glucose 6-phosphate <=> beta-D-Fructose 6-phosphate (R02740, EC 5.3.1.9). Catalysed by glucose-6-phosphate isomerase: Pnap_0655.
* 3-Oxoacyl-[acyl-carrier protein] <=> (3R)-3-Hydroxyacyl-[acyl-carrier protein]. (3R)-3-Hydroxyacyl-[acyl-carrier protein] + NADP+ <=> 3-Oxoacyl-[acyl-carrier protein] + NADPH + H+ (R02767, EC 1.1.1.100). Catalysed by 3-oxoacyl-[acyl-carrier protein] reductase: Pnap_1113, Pnap_1368, Pnap_2307, Pnap_3072, Pnap_3235, Pnap_3989.
* (3R)-3-Hydroxyacyl-[acyl-carrier protein] <=> trans-2,3-Dehydroacyl-[acyl-carrier protein]. (3R)-3-Hydroxyacyl-[acyl-carrier protein] <=> trans-2,3-Dehydroacyl-[acyl-carrier protein] + H2O (R10208, EC 4.2.1.59). Catalysed by 3-hydroxyacyl-[acyl-carrier-protein] dehydratase: Pnap_1769.
* UDP-N-acetylmuramoyl-L-alanine <=> UDP-N-acetylmuramoyl-L-alanyl-D-glutamate. ATP + UDP-N-acetylmuramoyl-L-alanine + D-Glutamate <=> ADP + Orthophosphate + UDP-N-acetylmuramoyl-L-alanyl-D-glutamate (R02783, EC 6.3.2.9). Catalysed by UDP-N-acetylmuramoylalanine--D-glutamate ligase: Pnap_3419.
* UDP-N-acetylmuramoyl-L-alanyl-gamma-D-glutamyl-L-lysine <=> UDPMurNAc(oyl-L-Ala-D-gamma-Glu-L-Lys-D-Ala-D-Ala). ATP + UDP-N-acetylmuramoyl-L-alanyl-gamma-D-glutamyl-L-lysine + D-Alanyl-D-alanine <=> ADP + Orthophosphate + UDPMurNAc(oyl-L-Ala-D-gamma-Glu-L-Lys-D-Ala-D-Ala) (R04573, EC 6.3.2.10). Catalysed by UDP-N-acetylmuramoyl-tripeptide--D-alanyl-D-alanine ligase: Pnap_3421.
* UDPMurNAc(oyl-L-Ala-D-gamma-Glu-L-Lys-D-Ala-D-Ala) <=> MurAc(oyl-L-Ala-D-gamma-Glu-L-Lys-D-Ala-D-Ala)-diphospho-undecaprenol. UDPMurNAc(oyl-L-Ala-D-gamma-Glu-L-Lys-D-Ala-D-Ala) + di-trans,poly-cis-Undecaprenyl phosphate <=> UMP + MurAc(oyl-L-Ala-D-gamma-Glu-L-Lys-D-Ala-D-Ala)-diphospho-undecaprenol (R05629, EC 2.7.8.13). Catalysed by phospho-N-acetylmuramoyl-pentapeptide-transferase: Pnap_3420.
* MurAc(oyl-L-Ala-D-gamma-Glu-L-Lys-D-Ala-D-Ala)-diphospho-undecaprenol <=> Undecaprenyl-diphospho-N-acetylmuramoyl-(N-acetylglucosamine)-L-alanyl-gamma-D-glutamyl-L-lysyl-D-alanyl-D-alanine. MurAc(oyl-L-Ala-D-gamma-Glu-L-Lys-D-Ala-D-Ala)-diphospho-undecaprenol + UDP-N-acetyl-alpha-D-glucosamine <=> Undecaprenyl-diphospho-N-acetylmuramoyl-(N-acetylglucosamine)-L-alanyl-gamma-D-glutamyl-L-lysyl-D-alanyl-D-alanine + UDP (R05662, EC 2.4.1.227). Catalysed by UDP-N-acetylglucosamine--N-acetylmuramyl-(pentapeptide) pyrophosphoryl-undecaprenol N-acetylglucosamine transferase: Pnap_3417.
* Undecaprenyl-diphospho-N-acetylmuramoyl-(N-acetylglucosamine)-L-alanyl-gamma-D-glutamyl-L-lysyl-D-alanyl-D-alanine <=> Undecaprenyl-diphospho-N-acetylmuramoyl-(N-acetylglucosamine)-L-alanyl-D-isoglutaminyl-L-lysyl-D-alanyl-D-alanine. ATP + Undecaprenyl-diphospho-N-acetylmuramoyl-(N-acetylglucosamine)-L-alanyl-gamma-D-glutamyl-L-lysyl-D-alanyl-D-alanine + Ammonia <=> ADP + Orthophosphate + Undecaprenyl-diphospho-N-acetylmuramoyl-(N-acetylglucosamine)-L-alanyl-D-isoglutaminyl-L-lysyl-D-alanyl-D-alanine (R05030, EC 6.3.5.13). Catalysed by lipid II isoglutaminyl synthase (glutamine-hydrolysing): Pnap_2184.
* XTP <=> Xanthosine 5'-phosphate. XTP + H2O <=> Xanthosine 5'-phosphate + Diphosphate (R02720, EC 3.6.1.66). Catalysed by XTP/dITP diphosphohydrolase: Pnap_0815.
* Pantetheine <=> Pantetheine 4'-phosphate. ATP + Pantetheine <=> ADP + Pantetheine 4'-phosphate (R02971, EC 2.7.1.33). Catalysed by type III pantothenate kinase: Pnap_3511.
* UDP-N-acetylmuramoyl-L-alanine <=> UDP-N-acetylmuramate. ATP + UDP-N-acetylmuramate + L-Alanine <=> ADP + Orthophosphate + UDP-N-acetylmuramoyl-L-alanine (R03193, EC 6.3.2.8). Catalysed by UDP-N-acetylmuramate--alanine ligase: Pnap_3416.
* 4-Trimethylammoniobutanal <=> 4-Trimethylammoniobutanoate. 4-Trimethylammoniobutanal + NAD+ + H2O <=> 4-Trimethylammoniobutanoate + NADH + H+ (R03283, EC 1.2.1.3). Catalysed by aldehyde dehydrogenase (NAD+): Pnap_1691.
* 2-Carboxy-2,5-dihydro-5-oxofuran-2-acetate <=> 3-Carboxy-cis,cis-muconate (R03307, EC 5.5.1.2). Catalysed by 3-carboxy-cis,cis-muconate cycloisomerase: Pnap_1657, Pnap_3811.
* 2-Carboxy-2,5-dihydro-5-oxofuran-2-acetate <=> 2-Oxo-2,3-dihydrofuran-5-acetate. 2-Carboxy-2,5-dihydro-5-oxofuran-2-acetate <=> 2-Oxo-2,3-dihydrofuran-5-acetate + CO2 (R03470, EC 4.1.1.44). Catalysed by 4-carboxymuconolactone decarboxylase: Pnap_2188, Pnap_2661.
* 3'-AMP <=> Adenosine. 3'-AMP + H2O <=> Adenosine + Orthophosphate (R01562, EC 3.1.3.6). Catalysed by 5'/3'-nucleotidase: Pnap_2579.
* 3'-UMP <=> Uridine. 3'-UMP + H2O <=> Uridine + Orthophosphate (R01877, EC 3.1.3.6). Catalysed by 5'/3'-nucleotidase: Pnap_2579.
* Carbamate <=> Carbamoyl phosphate. ATP + Carbamate <=> ADP + Carbamoyl phosphate (R01395, EC 6.3.5.5). Catalysed by carbamoyl-phosphate synthase large subunit: Pnap_1775; carbamoyl-phosphate synthase small subunit: Pnap_1774.
* L-Selenocysteine <=> L-Alanine + Hydrogen selenide. L-Selenocysteine + Reduced acceptor <=> Hydrogen selenide + L-Alanine + Acceptor (R03599, EC 4.4.1.16). Catalysed by cysteine desulfurase / selenocysteine lyase: Pnap_0543.
* Hydrogen selenide <=> Selenophosphoric acid. ATP + Hydrogen selenide + H2O <=> AMP + Selenophosphoric acid + Orthophosphate (R03595, EC 2.7.9.3). Catalysed by selenide, water dikinase: Pnap_1505.
* Linoleate <=> Phosphatidylcholine. Phosphatidylcholine + H2O <=> 1-Acyl-sn-glycero-3-phosphocholine + Linoleate (R07064, EC 3.1.1.4). Catalysed by phospholipase A1/A2: Pnap_0350.
* Glutaminyl-tRNA <=> L-Glutamine. ATP + L-Glutamine + tRNA(Gln) <=> AMP + Diphosphate + Glutaminyl-tRNA (R03652, EC 6.1.1.18). Catalysed by glutaminyl-tRNA synthetase: Pnap_1351.
* Phylloquinone <=> Phylloquinol. Phylloquinone + NADH + H+ <=> Phylloquinol + NAD+ (R03816, EC 1.6.5.2). Catalysed by NAD(P)H dehydrogenase (quinone): Pnap_2929; NAD(P)H dehydrogenase (quinone): Pnap_0622.
* Glutaminyl-tRNA <=> L-Glutamyl-tRNA(Gln). Glutaminyl-tRNA + L-Glutamate + Orthophosphate + ADP <=> L-Glutamyl-tRNA(Gln) + L-Glutamine + ATP + H2O (R03905, EC 6.3.5.7). Catalysed by aspartyl-tRNA(Asn)/glutamyl-tRNA(Gln) amidotransferase subunit A: Pnap_0171, Pnap_1757; aspartyl-tRNA(Asn)/glutamyl-tRNA(Gln) amidotransferase subunit B: Pnap_0170; aspartyl-tRNA(Asn)/glutamyl-tRNA(Gln) amidotransferase subunit C: Pnap_0172.
* 3'-CMP <=> Cytidine. 3'-CMP + H2O <=> Cytidine + Orthophosphate (R02370, EC 3.1.3.6). Catalysed by 5'/3'-nucleotidase: Pnap_2579.
* 3-Hydroxyisovaleryl-CoA <=> 3-Methylcrotonyl-CoA. 3-Hydroxyisovaleryl-CoA <=> 3-Methylcrotonyl-CoA + H2O (R04137, EC 4.2.1.17). Catalysed by enoyl-CoA hydratase: Pnap_3369.
* (2S,3S)-3-Hydroxy-2-methylbutanoyl-CoA <=> 2-Methylbut-2-enoyl-CoA. (2S,3S)-3-Hydroxy-2-methylbutanoyl-CoA <=> 2-Methylbut-2-enoyl-CoA + H2O (R04204, EC 4.2.1.17). Catalysed by enoyl-CoA hydratase: Pnap_3369.
* 2-Methylbut-2-enoyl-CoA <=> (S)-2-Methylbutanoyl-CoA. (S)-2-Methylbutanoyl-CoA + Acceptor <=> 2-Methylbut-2-enoyl-CoA + Reduced acceptor (R03172, EC 1.3.8.1, 1.3.8.7). Catalysed by butyryl-CoA dehydrogenase: Pnap_0459; acyl-CoA dehydrogenase: Pnap_1911, Pnap_2142, Pnap_2701.
* 2-Hydroxy-2-hydropyrone-4,6-dicarboxylate <=> 2-Pyrone-4,6-dicarboxylate. 2-Hydroxy-2-hydropyrone-4,6-dicarboxylate + NAD+ <=> 2-Pyrone-4,6-dicarboxylate + NADH + H+ (R04278, EC 1.1.1.312). Catalysed by 2-hydroxy-4-carboxymuconate semialdehyde hemiacetal dehydrogenase: Pnap_2026.
* 2-Pyrone-4,6-dicarboxylate <=> (1E)-4-Oxobut-1-ene-1,2,4-tricarboxylate. 2-Pyrone-4,6-dicarboxylate + H2O <=> (1E)-4-Oxobut-1-ene-1,2,4-tricarboxylate (R04277, EC 3.1.1.57). Catalysed by 2-pyrone-4,6-dicarboxylate lactonase: Pnap_2029.
* (1E)-4-Oxobut-1-ene-1,2,4-tricarboxylate <=> (1E,3E)-4-Hydroxybuta-1,3-diene-1,2,4-tricarboxylate (R07839, EC 5.3.2.8). Catalysed by 4-oxalomesaconate tautomerase: Pnap_2033.
* 2-Hydroxy-2-hydropyrone-4,6-dicarboxylate <=> 2-Pyrone-4,6-dicarboxylate. 2-Hydroxy-2-hydropyrone-4,6-dicarboxylate + NADP+ <=> 2-Pyrone-4,6-dicarboxylate + NADPH + H+ (R04279, EC 1.1.1.312). Catalysed by 2-hydroxy-4-carboxymuconate semialdehyde hemiacetal dehydrogenase: Pnap_2026.
* 4-Carboxy-4-hydroxy-2-oxoadipate <=> (1E)-4-Oxobut-1-ene-1,2,4-tricarboxylate. 4-Carboxy-4-hydroxy-2-oxoadipate <=> (1E)-4-Oxobut-1-ene-1,2,4-tricarboxylate + H2O (R04478, EC 4.2.1.83). Catalysed by 4-oxalmesaconate hydratase: Pnap_2032.
* 3-(3-Hydroxyphenyl)propanoic acid <=> 3-(2,3-Dihydroxyphenyl)propanoate. 3-(3-Hydroxyphenyl)propanoic acid + Oxygen + NADH + H+ <=> 3-(2,3-Dihydroxyphenyl)propanoate + H2O + NAD+ (R06786, EC 1.14.13.127). Catalysed by 3-(3-hydroxy-phenyl)propionate hydroxylase: Pnap_0616.
* 5-Hydroxyindoleacetaldehyde <=> 5-Hydroxyindoleacetate. 5-Hydroxyindoleacetaldehyde + NAD+ + H2O <=> 5-Hydroxyindoleacetate + H+ + NADH (R04903, EC 1.2.1.3). Catalysed by aldehyde dehydrogenase (NAD+): Pnap_1691.
* L-Selenocystathionine <=> Selenohomocysteine. L-Selenocystathionine + H2O <=> Selenohomocysteine + Ammonia + Pyruvate (R04941, EC 4.4.1.13). Catalysed by cysteine-S-conjugate beta-lyase: Pnap_1885.
* Selenohomocysteine <=> L-Selenomethionine. Selenohomocysteine + 5-Methyltetrahydropteroyltri-L-glutamate <=> L-Selenomethionine + Tetrahydropteroyltri-L-glutamate (R09365, EC 2.1.1.13). Catalysed by 5-methyltetrahydrofolate--homocysteine methyltransferase: Pnap_0115, Pnap_0117.
* L-Selenomethionine <=> Selenomethionyl-tRNA(Met). ATP + L-Selenomethionine + tRNA(Met) <=> AMP + Diphosphate + Selenomethionyl-tRNA(Met) (R04773, EC 6.1.1.10). Catalysed by methionyl-tRNA synthetase: Pnap_0818.
* Guanosine 3'-phosphate <=> Guanosine. Guanosine 3'-phosphate + H2O <=> Guanosine + Orthophosphate (R02148, EC 3.1.3.6). Catalysed by 5'/3'-nucleotidase: Pnap_2579.
* Ethanol <=> Acetaldehyde. Ethanol + 2 Ferricytochrome c <=> 2 Ferrocytochrome c + Acetaldehyde + 2 H+ (R05198, EC 1.1.2.8). Catalysed by alcohol dehydrogenase (cytochrome c): Pnap_0726.
* trans-3-Chloroacrylic acid <=> trans-3-Chloroallyl aldehyde. trans-3-Chloroallyl aldehyde + H2O <=> trans-3-Chloroacrylic acid + 2 H+ (R05237, EC 1.2.1.3). Catalysed by aldehyde dehydrogenase (NAD+): Pnap_1691.
* trans-3-Chloroallyl aldehyde <=> trans-3-Chloro-2-propene-1-ol. trans-3-Chloro-2-propene-1-ol + NAD+ <=> trans-3-Chloroallyl aldehyde + NADH + H+ (R05233, EC 1.1.1.1). Catalysed by S-(hydroxymethyl)glutathione dehydrogenase / alcohol dehydrogenase: Pnap_1230; alcohol dehydrogenase, propanol-preferring: Pnap_2299.
* trans-3-Chloro-2-propene-1-ol <=> trans-1,3-Dichloropropene. trans-1,3-Dichloropropene + H2O <=> trans-3-Chloro-2-propene-1-ol + Hydrochloric acid (R05367, EC 3.8.1.5). Catalysed by haloalkane dehalogenase: Pnap_1997.
* cis-3-Chloroacrylic acid <=> cis-3-Chloroallyl aldehyde. cis-3-Chloroallyl aldehyde + H2O <=> cis-3-Chloroacrylic acid + 2 H+ (R05238, EC 1.2.1.3). Catalysed by aldehyde dehydrogenase (NAD+): Pnap_1691.
* cis-3-Chloroallyl aldehyde <=> cis-3-Chloro-2-propene-1-ol. cis-3-Chloro-2-propene-1-ol + NAD+ <=> cis-3-Chloroallyl aldehyde + NADH + H+ (R05234, EC 1.1.1.1). Catalysed by S-(hydroxymethyl)glutathione dehydrogenase / alcohol dehydrogenase: Pnap_1230; alcohol dehydrogenase, propanol-preferring: Pnap_2299.
* cis-3-Chloro-2-propene-1-ol <=> cis-1,3-Dichloropropene. cis-1,3-Dichloropropene + H2O <=> cis-3-Chloro-2-propene-1-ol + Hydrochloric acid (R05368, EC 3.8.1.5). Catalysed by haloalkane dehalogenase: Pnap_1997.
* Chloroacetic acid <=> Chloroacetaldehyde. Chloroacetaldehyde + NAD+ + H2O <=> Chloroacetic acid + NADH + H+ (R05286, EC 1.2.1.3). Catalysed by aldehyde dehydrogenase (NAD+): Pnap_1691.
* Chloroacetaldehyde <=> 2-Chloroethanol. 2-Chloroethanol + 2 Ferricytochrome c <=> Chloroacetaldehyde + 2 Ferrocytochrome c + 2 H+ (R05285, EC 1.1.2.8). Catalysed by alcohol dehydrogenase (cytochrome c): Pnap_0726.
* 2-Chloroethanol <=> 1,2-Dichloroethane. 1,2-Dichloroethane + H2O <=> 2-Chloroethanol + Hydrochloric acid (R05284, EC 3.8.1.5). Catalysed by haloalkane dehalogenase: Pnap_1997.
* Chloroacetic acid <=> Glycolate. Chloroacetic acid + H2O <=> Glycolate + Hydrochloric acid (R05287, EC 3.8.1.2, 3.8.1.3). Catalysed by 2-haloacid dehalogenase: Pnap_3684; haloacetate dehalogenase: Pnap_1631.
* Adipyl-CoA <=> 5-Carboxy-2-pentenoyl-CoA. Adipyl-CoA + FAD <=> 5-Carboxy-2-pentenoyl-CoA + FADH2 (R06943, EC 1.3.99.-). Catalysed by acyl-CoA dehydrogenase: Pnap_2129.
* 2-Chloromaleylacetate <=> 2-Maleylacetate. 2-Chloromaleylacetate + NADH <=> 2-Maleylacetate + NAD+ + Cl- (R05355, EC 1.3.1.32). Catalysed by maleylacetate reductase: Pnap_3908.
* Fluorene <=> Fluoren-9-ol. Fluorene + Oxygen + NADH + H+ <=> Fluoren-9-ol + NAD+ + H2O (R05422, EC 1.14.12.12). Catalysed by naphthalene 1,2-dioxygenase ferredoxin component: Pnap_2461, Pnap_2486; naphthalene 1,2-dioxygenase subunit alpha: Pnap_2485; naphthalene 1,2-dioxygenase subunit beta: Pnap_2484; naphthalene 1,2-dioxygenase ferredoxin reductase component: Pnap_2489.
* D-Galactarate <=> 5-Dehydro-4-deoxy-D-glucarate. D-Galactarate <=> 5-Dehydro-4-deoxy-D-glucarate + H2O (R05608, EC 4.2.1.42). Catalysed by galactarate dehydratase: Pnap_1597.
* Cobalt-precorrin 3 <=> Cobalt-precorrin 4. Cobalt-precorrin 3 + S-Adenosyl-L-methionine <=> Cobalt-precorrin 4 + S-Adenosyl-L-homocysteine (R05809, EC 2.1.1.131). Catalysed by precorrin-3B C17-methyltransferase / cobalt-factor III methyltransferase: Pnap_2153.
* L-Allothreonine <=> Glycine. L-Allothreonine <=> Glycine + Acetaldehyde (R06171, EC 4.1.2.48). Catalysed by threonine aldolase: Pnap_3651.
* (R,R)-Tartaric acid <=> 2-Hydroxy-3-oxosuccinate. (R,R)-Tartaric acid + NAD+ <=> 2-Hydroxy-3-oxosuccinate + NADH + H+ (R06180, EC 1.1.1.93). Catalysed by tartrate dehydrogenase/decarboxylase / D-malate dehydrogenase: Pnap_1016, Pnap_1632.
* 1-(1-Alkenyl)-sn-glycero-3-phosphoethanolamine <=> O-1-Alk-1-enyl-2-acyl-sn-glycero-3-phosphoethanolamine. O-1-Alk-1-enyl-2-acyl-sn-glycero-3-phosphoethanolamine + H2O <=> 1-(1-Alkenyl)-sn-glycero-3-phosphoethanolamine + Carboxylate (R07379, EC 3.1.1.4). Catalysed by phospholipase A1/A2: Pnap_0350.
* Anthracene <=> Anthracene-cis-1,2-dihydrodiol. Anthracene + Oxygen + NADH + H+ <=> Anthracene-cis-1,2-dihydrodiol + NAD+ (R07704, EC 1.14.12.12). Catalysed by naphthalene 1,2-dioxygenase ferredoxin component: Pnap_2461, Pnap_2486; naphthalene 1,2-dioxygenase subunit alpha: Pnap_2485; naphthalene 1,2-dioxygenase subunit beta: Pnap_2484; naphthalene 1,2-dioxygenase ferredoxin reductase component: Pnap_2489.
* Anthracene-cis-1,2-dihydrodiol <=> 1,2-Anthracenediol. Anthracene-cis-1,2-dihydrodiol + NAD+ <=> 1,2-Anthracenediol + NADH + H+ (R07705, EC 1.3.1.29). Catalysed by cis-1,2-dihydro-1,2-dihydroxynaphthalene/dibenzothiophene dihydrodiol dehydrogenase: Pnap_2483.
* 2-Fluorobenzoate <=> 2-Fluorocyclohexadiene-cis,cis-1,2-diol-1-carboxylate. 2-Fluorobenzoate + NADH + H+ + Oxygen <=> 2-Fluorocyclohexadiene-cis,cis-1,2-diol-1-carboxylate + NAD+ (R08100, EC 1.14.12.10). Catalysed by benzoate/toluate 1,2-dioxygenase subunit alpha: Pnap_2112; benzoate/toluate 1,2-dioxygenase subunit beta: Pnap_2111; benzoate/toluate 1,2-dioxygenase reductase component: Pnap_2110.
* 3-Fluorobenzoate <=> 5-Fluorocyclohexadiene-cis,cis-1,2-diol-1-carboxylate. 3-Fluorobenzoate + NADH + H+ + Oxygen <=> 5-Fluorocyclohexadiene-cis,cis-1,2-diol-1-carboxylate + NAD+ (R08109, EC 1.14.12.10). Catalysed by benzoate/toluate 1,2-dioxygenase subunit alpha: Pnap_2112; benzoate/toluate 1,2-dioxygenase subunit beta: Pnap_2111; benzoate/toluate 1,2-dioxygenase reductase component: Pnap_2110.
* 5-Fluorocyclohexadiene-cis,cis-1,2-diol-1-carboxylate <=> 4-Fluorocatechol. 5-Fluorocyclohexadiene-cis,cis-1,2-diol-1-carboxylate + NAD+ <=> 4-Fluorocatechol + NADH + CO2 + H+ (R08112, EC 1.3.1.25). Catalysed by dihydroxycyclohexadiene carboxylate dehydrogenase: Pnap_2109.
* 4-Fluorocatechol <=> 3-Fluoro-cis,cis-muconate. 4-Fluorocatechol + Oxygen <=> 3-Fluoro-cis,cis-muconate (R08115, EC 1.13.11.1). Catalysed by catechol 1,2-dioxygenase: Pnap_2116.
* 3-Fluoro-cis,cis-muconate <=> 4-Fluoromuconolactone (R08116, EC 5.5.1.1). Catalysed by muconate cycloisomerase: Pnap_2119.
* 4-Fluorobenzoate <=> 4-Fluorocyclohexadiene-cis,cis-1,2-diol-1-carboxylate. 4-Fluorobenzoate + NADH + H+ + Oxygen <=> 4-Fluorocyclohexadiene-cis,cis-1,2-diol-1-carboxylate + NAD+ (R08110, EC 1.14.12.10). Catalysed by benzoate/toluate 1,2-dioxygenase subunit alpha: Pnap_2112; benzoate/toluate 1,2-dioxygenase subunit beta: Pnap_2111; benzoate/toluate 1,2-dioxygenase reductase component: Pnap_2110.
* 4-Fluorocyclohexadiene-cis,cis-1,2-diol-1-carboxylate <=> 4-Fluorocatechol. 4-Fluorocyclohexadiene-cis,cis-1,2-diol-1-carboxylate + NAD+ <=> 4-Fluorocatechol + NADH + CO2 + H+ (R08113, EC 1.3.1.25). Catalysed by dihydroxycyclohexadiene carboxylate dehydrogenase: Pnap_2109.
* (S)-2-Aminobutanoate <=> 2-Oxobutanoate. (S)-2-Aminobutanoate + 2-Oxoglutarate <=> 2-Oxobutanoate + L-Glutamate (R10991, EC 2.6.1.42). Catalysed by branched-chain amino acid aminotransferase: Pnap_0147.
* (S)-2-Aminobutanoate <=> gamma-L-Glutamyl-L-2-aminobutyrate. ATP + L-Glutamate + (S)-2-Aminobutanoate <=> ADP + Orthophosphate + gamma-L-Glutamyl-L-2-aminobutyrate (R10993, EC 6.3.2.2). Catalysed by glutamate---cysteine ligase: Pnap_1308, Pnap_3750.
* gamma-L-Glutamyl-L-2-aminobutyrate <=> Ophthalmate. ATP + gamma-L-Glutamyl-L-2-aminobutyrate + Glycine <=> ADP + Orthophosphate + Ophthalmate (R10994, EC 6.3.2.3). Catalysed by glutathione synthase: Pnap_3736.
* H. pylori KDO2-lipid IVA <=> Stearoyl-KDO2-lipid IVA. Octadecanoyl-[acyl-carrier protein] + H. pylori KDO2-lipid IVA <=> Stearoyl-KDO2-lipid IVA + Acyl-carrier protein (R12193, EC 2.3.1.-). Catalysed by Kdo2-lipid IVA lauroyltransferase/acyltransferase: Pnap_0661, Pnap_0662.
* Acyl-[acyl-carrier protein] <=> Acyl phosphate. Acyl-[acyl-carrier protein] + Orthophosphate <=> Acyl phosphate + Acyl-carrier protein (R12240, EC 2.3.1.274). Catalysed by phosphate acyltransferase: Pnap_3077.
* Acyl-[acyl-carrier protein] + Malonyl-[acyl-carrier protein] <=> 3-Oxoacyl-[acyl-carrier protein] + CO2 + Acyl-carrier protein (R02768, EC 2.3.1.179, 2.3.1.41). Catalysed by 3-oxoacyl-[acyl-carrier-protein] synthase I: Pnap_1371; 3-oxoacyl-[acyl-carrier-protein] synthase II: Pnap_2672, Pnap_3070.
* 1,3,4,6-Tetrachloro-1,4-cyclohexadiene + H2O <=> 2,4,5-Trichloro-2,5-cyclohexadiene-1-ol + Hydrochloric acid (R05369, EC 3.8.1.5). Catalysed by haloalkane dehalogenase: Pnap_1997.
* 2,4,5-Trichloro-2,5-cyclohexadiene-1-ol + H2O <=> 2,5-Dichloro-2,5-cyclohexadiene-1,4-diol + Hydrochloric acid (R05370, EC 3.8.1.5). Catalysed by haloalkane dehalogenase: Pnap_1997.

Other genes on the map
* Pnap_3782: cytochrome c oxidase, cbb3-type, subunit I [K00404; EC 7.1.1.9]
* Pnap_3781: cytochrome c oxidase, cbb3-type, subunit II [K00405]
* Pnap_3779: cytochrome c oxidase, cbb3-type, subunit III [K00406]
* Pnap_3780: Cbb3-type cytochrome oxidase component [K00407]
* Pnap_0713: ubiquinol-cytochrome c reductase, iron-sulfur subunit [K00411; EC 7.1.1.8]
* Pnap_0714: Cytochrome b/b6, N-terminal domain protein [K00412]
* Pnap_0715: cytochrome c1 [K00413]
* Pnap_3216: fatty acid desaturase [K00507; EC 1.14.19.1]
* Pnap_0249: ATP synthase F0, A subunit [K02108]
* Pnap_2332: ATP synthase F0 subcomplex A subunit [K02108]
* Pnap_0251: ATP synthase F0, B subunit [K02109]
* Pnap_2330: ATP synthase F0 subcomplex B subunit [K02109]
* Pnap_0250: ATP synthase F0, C subunit [K02110]
* Pnap_2331: ATP synthase F0 subcomplex C subunit [K02110]
* Pnap_0253: ATP synthase F1 subcomplex alpha subunit [K02111; EC 7.1.2.2, 7.2.2.1]
* Pnap_2329: ATP synthase F1, alpha subunit [K02111; EC 7.1.2.2, 7.2.2.1]
* Pnap_0255: ATP synthase F1 subcomplex beta subunit [K02112; EC 7.1.2.2, 7.2.2.1]
* Pnap_2336: ATP synthase F1, beta subunit [K02112; EC 7.1.2.2, 7.2.2.1]
* Pnap_0252: ATP synthase F1 subcomplex delta subunit [K02113]
* Pnap_0256: ATP synthase F1 subcomplex epsilon subunit [K02114]
* Pnap_2335: H+-transporting two-sector ATPase, delta/epsilon subunit [K02114]
* Pnap_0254: ATP synthase F1 subcomplex gamma subunit [K02115]
* Pnap_2328: H+-transporting two-sector ATPase, gamma subunit [K02115]
* Pnap_0880: cytochrome c oxidase assembly protein CtaG/Cox11 [K02258]
* Pnap_0879: Cytochrome-c oxidase [K02274; EC 7.1.1.9]
* Pnap_0878: cytochrome c oxidase, subunit II [K02275; EC 7.1.1.9]
* Pnap_0882: cytochrome c oxidase, subunit III [K02276; EC 7.1.1.9]
* Pnap_2606: RbsD or FucU transport [K02431; EC 5.1.3.29]
* Pnap_1286: ferredoxin [K02639]
* Pnap_1109: lipopolysaccharide heptosyltransferase I [K02841; EC 2.4.99.23]
* Pnap_0149: lipopolysaccharide heptosyltransferase II [K02843; EC 2.4.99.24]
* Pnap_2053: O-antigen ligase [K02847; EC 2.4.99.26]
* Pnap_3423: peptidoglycan synthetase FtsI [K03587; EC 3.4.16.4]
* Pnap_0025: glycosyl transferase, family 51 [K03814; EC 2.4.99.28]
* Pnap_3408: monofunctional biosynthetic peptidoglycan transglycosylase [K03814; EC 2.4.99.28]
* Pnap_2725: Rieske (2Fe-2S) domain protein [K03862; EC 1.14.13.82]
* Pnap_2724: ferredoxin [K03863]
* Pnap_1280: NADH dehydrogenase [K03885; EC 1.6.5.9]
* Pnap_0671: penicillin-binding protein, 1A family [K05366; EC 2.4.99.28, 3.4.16.4]
* Pnap_2061: glycosyl transferase, family 51 [K05366; EC 2.4.99.28, 3.4.16.4]
* Pnap_2065: glycosyl transferase, family 51 [K05366; EC 2.4.99.28, 3.4.16.4]
* Pnap_3142: penicillin-binding protein 1C [K05367; EC 2.4.99.28]
* Pnap_0176: cell elongation-specific peptidoglycan D,D-transpeptidase [K05515; EC 3.4.16.4]
* Pnap_0197: penicillin-binding protein 6, Serine peptidase, MEROPS family S11 [K07258; EC 3.4.16.4]
* Pnap_3847: D-alanyl-D-alanine carboxypeptidase/D-alanyl-D-alanine-endopeptidase [K07259; EC 3.4.16.4, 3.4.21.-]
* Pnap_0728: cytochrome c, class I [K08738]
* Pnap_1033: cytochrome c, class I [K08738]
* Pnap_1892: cytochrome c, class I [K08738]
* Pnap_2879: cytochrome c, class I [K08738]

Modules complete in this genome
* Valine/isoleucine biosynthesis, pyruvate => valine / 2-oxobutanoate => isoleucine (M00019)
* Serine biosynthesis, glycerate-3P => serine (M00020)
* Cysteine biosynthesis, serine => cysteine (M00021)
* Shikimate pathway, phosphoenolpyruvate + erythrose-4P => chorismate (M00022)
* Tryptophan biosynthesis, chorismate => tryptophan (M00023)
* Phenylalanine biosynthesis, chorismate => phenylpyruvate => phenylalanine (M00024)
* Tyrosine biosynthesis, chorismate => HPP => tyrosine (M00025)
* Riboflavin biosynthesis, plants and bacteria, GTP => riboflavin/FMN/FAD (M00125)
* Tetrahydrofolate biosynthesis, GTP => THF (M00126)
* Histidine biosynthesis, PRPP => histidine (M00026)
* Ornithine biosynthesis, glutamate => ornithine (M00028)
* Pyrimidine degradation, uracil => beta-alanine, thymine => 3-aminoisobutanoate (M00046)
* De novo purine biosynthesis, PRPP + glutamine => IMP (M00048)
* Adenine ribonucleotide biosynthesis, IMP => ADP,ATP (M00049)
* Guanine ribonucleotide biosynthesis, IMP => GDP,GTP (M00050)
* Pyrimidine ribonucleotide biosynthesis, UMP => UDP/UTP,CDP/CTP (M00052)
* Cytochrome c oxidase, cbb3-type (M00156)
* Deoxyribonucleotide biosynthesis, ADP/GDP/CDP/UDP => dATP/dGTP/dCTP/dUTP (M00053)
* beta-Oxidation, acyl-CoA synthesis (M00086)
* CMP-KDO biosynthesis, ribulose-5P => CMP-KDO (M00063)
* ADP-LDmanHep biosynthesis, sedoheptulose-7P => ADP-LDmanHep (M00064)
* NADH:quinone oxidoreductase, prokaryotes (M00144)
* Succinate dehydrogenase, prokaryotes (M00149)
* Citrate cycle, first carbon oxidation, oxaloacetate => 2-oxoglutarate (M00010)
* Citrate cycle, second carbon oxidation, 2-oxoglutarate => oxaloacetate (M00011)
* Glyoxylate cycle (M00012)
* Glycolysis, core module involving three-carbon compounds (M00002)
* Gluconeogenesis, oxaloacetate => fructose-6P (M00003)
* PRPP biosynthesis, ribose-5P => PRPP (M00005)
* Glycolysis (Embden-Meyerhof pathway), glucose => pyruvate (M00001)
* Glutathione biosynthesis, glutamate => glutathione (M00118)
* Pantothenate biosynthesis, valine/L-aspartate => pantothenate (M00119)
* Pentose phosphate pathway, non-oxidative phase, fructose-6P => ribose-5P (M00007)
* Citrate cycle (TCA cycle, Krebs cycle) (M00009)
* Proline biosynthesis, glutamate => proline (M00015)
* Lysine biosynthesis, succinyl-DAP pathway, aspartate => lysine (M00016)
* Threonine biosynthesis, aspartate => homoserine => threonine (M00018)
* Coenzyme A biosynthesis, pantothenate => CoA (M00120)
* Heme biosynthesis, plants and bacteria, glutamate => heme (M00121)
* Cobalamin biosynthesis, cobyrinate a,c-diamide => cobalamin (M00122)
* Naphthalene degradation, naphthalene => salicylate (M00534)
* Benzoate degradation, cyclohexanecarboxylic acid =>pimeloyl-CoA (M00540)
* Biphenyl degradation, biphenyl => 2-oxopent-4-enoate + benzoate (M00543)
* Cytochrome bc1 complex respiratory unit (M00151)
* Cytochrome c oxidase, prokaryotes (M00155)
* UDP-Glc biosynthesis, Glc => UDP-Glc (M00549)
* Glycine cleavage system (M00621)
* Assimilatory nitrate reduction, nitrate => ammonia (M00531)
* Benzoate degradation, benzoate => catechol / methylbenzoate => methylcatechol (M00551)
* Catechol ortho-cleavage, catechol => 3-oxoadipate (M00568)
* Isoleucine biosynthesis, threonine => 2-oxobutanoate => isoleucine (M00570)
* F-type ATPase, prokaryotes and chloroplasts (M00157)
* Phosphate acetyltransferase-acetate kinase pathway, acetyl-CoA => acetate (M00579)
* Leucine biosynthesis, 2-oxoisovalerate => 2-oxoisocaproate (M00432)
* Fatty acid biosynthesis, initiation (M00082)
* Fatty acid biosynthesis, elongation (M00083)
* CAM (Crassulacean acid metabolism), dark (M00168)
* Pyruvate oxidation, pyruvate => acetyl-CoA (M00307)
* Phthalate degradation, phthalate => protocatechuate (M00623)
* beta-Oxidation (M00087)
* Phosphatidylcholine (PC) biosynthesis, PE => PC (M00091)
* Phosphatidylethanolamine (PE) biosynthesis, PA => PS => PE (M00093)
* Salicylate degradation, salicylate => gentisate (M00638)
* Reductive pentose phosphate cycle (Calvin cycle) (M00165)
* Nitrogen fixation, nitrogen => ammonia (M00175)
* Arginine biosynthesis, ornithine => arginine (M00844)
* Glycogen degradation, glycogen => glucose-6P (M00855)
* dTDP-L-Rha biosynthesis, Glc-1P => dTDP-L-Rha (M00793)
* Glycogen biosynthesis, glucose-1P => glycogen/starch (M00854)
* Lipoic acid biosynthesis, plants and bacteria, octanoyl-ACP => dihydrolipoyl-E2/H (M00881)
* Molybdenum cofactor biosynthesis, GTP => molybdenum cofactor (M00880)
* Pyrimidine deoxyribonucleotide biosynthesis, UDP => dTTP (M00938)
* Proline degradation, proline => glutamate (M00970)
* Guanine ribonucleotide degradation, GMP => Urate (M00959)
* UDP-GlcNAc biosynthesis, prokaryotes, Fru-6P => UDP-GlcNAc (M00909)
* Adenine ribonucleotide degradation, AMP => Urate (M00958)
* UDP-MurNAc biosynthesis, Fru-6P => UDP-MurNAc (M00995)
* GDP-L-Fuc biosynthesis, GDP-Man => GDP-L-Fuc (M01016)
* PreQ1 biosynthesis, GTP => 7-Aminomethyl-7-deazaguanine (M00988)
* UDP-QuiNAc biosynthesis, UDP-GlcNAc => UDP-QuiNAc (M01009)
* UDP-MurNAc biosynthesis, anhMurNAc => UDP-MurNAc (M00996)
* Sulfide oxidation, sulfide => sulfur (M00985)
* GDP-Man biosynthesis, Fru-6P => GDP-Man (M01000)

Related pathways
* Glycolysis / Gluconeogenesis; Citrate cycle (TCA cycle); Pentose phosphate pathway; Pentose and glucuronate interconversions; Fructose and mannose metabolism; Galactose metabolism; Ascorbate and aldarate metabolism; Fatty acid biosynthesis; Fatty acid degradation; Ubiquinone and other terpenoid-quinone biosynthesis; Oxidative phosphorylation; Arginine biosynthesis; Purine metabolism; Pyrimidine metabolism; Alanine, aspartate and glutamate metabolism; Glycine, serine and threonine metabolism; Monobactam biosynthesis; Cysteine and methionine metabolism; Valine, leucine and isoleucine degradation; Valine, leucine and isoleucine biosynthesis; Lysine biosynthesis; Lysine degradation; Arginine and proline metabolism; Carbapenem biosynthesis; Histidine metabolism; Tyrosine metabolism; Phenylalanine metabolism; Chlorocyclohexane and chlorobenzene degradation; Benzoate degradation; Fluorobenzoate degradation; Tryptophan metabolism; Phenylalanine, tyrosine and tryptophan biosynthesis; Novobiocin biosynthesis; beta-Alanine metabolism; Taurine and hypotaurine metabolism; Selenocompound metabolism; Cyanoamino acid metabolism; D-Amino acid metabolism; Glutathione metabolism; Starch and sucrose metabolism; Amino sugar and nucleotide sugar metabolism; Streptomycin biosynthesis; Polyketide sugar unit biosynthesis; Acarbose and validamycin biosynthesis; Lipopolysaccharide biosynthesis; O-Antigen nucleotide sugar biosynthesis; Exopolysaccharide biosynthesis; Peptidoglycan biosynthesis; Teichoic acid biosynthesis; Glycerolipid metabolism; Inositol phosphate metabolism; Glycerophospholipid metabolism; Ether lipid metabolism; alpha-Linolenic acid metabolism; Pyruvate metabolism; Dioxin degradation; Xylene degradation; Toluene degradation; Polycyclic aromatic hydrocarbon degradation; Chloroalkane and chloroalkene degradation; Naphthalene degradation; Aminobenzoate degradation; Glyoxylate and dicarboxylate metabolism; Nitrotoluene degradation; Propanoate metabolism; Ethylbenzene degradation; Styrene degradation; Butanoate metabolism; C5-Branched dibasic acid metabolism; One carbon pool by folate; Methane metabolism; Thiamine metabolism; Riboflavin metabolism; Vitamin B6 metabolism; Nicotinate and nicotinamide metabolism; Pantothenate and CoA biosynthesis; Biotin metabolism; Lipoic acid metabolism; Folate biosynthesis; Atrazine degradation; Porphyrin metabolism; Terpenoid backbone biosynthesis; Carotenoid biosynthesis; Pinene, camphor and geraniol degradation; Nitrogen metabolism; Sulfur metabolism; Caprolactam degradation; Biosynthesis of various plant secondary metabolites; Biosynthesis of unsaturated fatty acids; Biosynthesis of vancomycin group antibiotics
